One subsystem of AGORA2 Staphylococcus aureus M0695, a genome-scale metabolic model of Staphylococcus aureus M0695, version 2.01: 6 reactions and 4 genes.

1. (5-Glutamyl)-peptide:amino-acid 5-glutamyltransferase, EC 2.3.2.2
   L-3-Cyanoalanine + L-glutamate + H+ <-> gamma-Glutamyl-beta-cyanoalanine + H2O  (cytosol)
   Genes: B461_RS04940

2. (5-Glutamyl)-peptide:amino-acid 5-glutamyltransferase, EC 2.3.2.2
   L-3-Cyanoalanine + L-glutamate + 2 H+ -> gamma-Glutamyl-3-aminopropiononitrile + CO2 + H2O  (cytosol)
   Genes: B461_RS04940

3. Alanyl Aminopeptidase (Cys-Gly), EC 3.4.11.1, 3.4.11.2, 3.4.11.23, 3.4.13.-, 3.4.13.18
   L-cysteinylglycine + H2O -> L-cysteine + Glycine  (cytosol)
   Genes: B461_RS17145 or B461_RS12340 or B461_RS15230

4. Gamma-Glutamylcysteine Synthetase, EC 6.3.2.2
   ATP + L-cysteine + L-glutamate -> ADP + gamma-L-Glutamyl-L-cysteine + H+ + phosphate  (cytosol)

5. Glutathione Synthetase, EC 6.3.2.3
   ATP + gamma-L-Glutamyl-L-cysteine + Glycine -> ADP + Reduced glutathione + H+ + phosphate  (cytosol)

6. Gamma-glutamyltransferase, EC 2.3.2.2
   L-cysteinylglycine + L-glutamate -> Reduced glutathione + H2O  (cytosol)
   Genes: B461_RS04940

Genes: B461_RS04940, B461_RS17145, B461_RS12340, B461_RS15230

Subsystem: Glutathione metabolism